Streptomycin biosynthesis in Firmicutes bacterium CAG:94 (metagenomic species pangenome msp_0467)
Subsystem of Gut microbiome atlas model msp_0467, a genome-scale metabolic model of Firmicutes bacterium CAG:94 (metagenomic species pangenome msp_0467). It holds 5 reactions.
The model file names no subsystems; reactions are grouped by the subsystem or pathway that their identifiers have in BiGG, VMH, KEGG or MetaCyc, so a group may be only a fragment of its pathway.

- ATP + D-Glucose -> ADP + D-glucose-6-phosphate in the cytosol. ATP:D-glucose 6-phosphotransferase (EC 2.7.1.1, 2.7.1.2), no gene assigned.
- NADH + H+ + 2-Inosose -> NAD + L-Inositol in the cytosol. myo-Inositol:NAD+ 2-oxidoreductase (EC 1.1.1.18), no gene assigned.
- H2O + Inositol 3-phosphate -> Phosphate + H+ + L-Inositol in the cytosol. 1D-myo-Inositol 3-phosphate phosphahydrolase (EC 3.1.3.25), no gene assigned.
- ATP + Streptomycin -> ADP + Streptomycin 6-phosphate in the cytosol. ATP:streptomycin 6-phosphotransferase (EC 2.7.1.72), no gene assigned.
- Glucose-1-phosphate + TTP <-> PPi + dTDPglucose in the cytosol. dTTP:alpha-D-glucose-1-phosphate thymidylyltransferase (EC 2.7.7.24, 2.7.7.33), no gene assigned.